One subsystem of Azotobacter vinelandii CA (jmcamza/biotech-strains-gems), a genome-scale metabolic model of Azotobacter vinelandii CA: 3 reactions and 2 genes.
The model file names no subsystems; reactions are grouped by the subsystem or pathway that their identifiers have in BiGG, VMH, KEGG or MetaCyc, so a group may be only a fragment of its pathway.

1. Dihydroneopterin aldolase
   Dihydroneopterin -> Glycolaldehyde + 2 Amino 4 hydroxy 6 hydroxymethyl 7 8 dihydropteridine  (cytosol)

2. Dihydropteroate synthase
   4-Aminobenzoate + 2 Amino 4 hydroxy 6 hydroxymethyl 7 8 dihydropteridine -> Dihydropteroate + H2O  (cytosol)
   Genes: WP_012702778.1

3. PABB, EC 2.6.1.85
   Chorismate + Ammonium -> 4-amino-4-deoxychorismate + H2O  (cytosol)
   Genes: pabB

Subsystem: Folate biosynthesis